Valine, leucine and isoleucine degradation - Mesomycoplasma hyopneumoniae 7422
KEGG pathway mhyo00280
Organism: Mesomycoplasma hyopneumoniae 7422 (Prokaryotes > Bacteria > Mycoplasmatota > Mesomycoplasma)
Derived from the reference map by orthology, which does not show that the pathway is active here.
Class: Metabolism > Amino acid metabolism

Reactions
Enzyme N6-(dihydrolipoyl)lysine => Enzyme N6-(lipoyl)lysine. Enzyme N6-(dihydrolipoyl)lysine + NAD+ <=> Enzyme N6-(lipoyl)lysine + NADH + H+ (R07618, EC 1.8.1.4). Catalysed by dihydrolipoyl dehydrogenase: pdhD (MHL_1873), MHL_3405.
2-Methyl-3-oxopropanoate => Propanoyl-CoA. 2-Methyl-3-oxopropanoate + CoA + NAD+ <=> Propanoyl-CoA + CO2 + NADH + H+ (R00922, EC 1.2.1.27). Catalysed by malonate-semialdehyde dehydrogenase (acetylating) / methylmalonate-semialdehyde dehydrogenase: MHL_2920.
